RNA polymerase - Tissierella sp. Yu-01
KEGG pathway tis03020
Organism: Tissierella sp. Yu-01 (Prokaryotes > Bacteria > other Bacillota > Tissierella)
Genes are placed on KEGG's reference pathway by orthology. The organism may not use every step.
Class: Genetic Information Processing > Transcription

Genes
* P3962_07870: DNA-directed RNA polymerase subunit beta [K03043; EC 2.7.7.6]
* rpoC (P3962_07865): DNA-directed RNA polymerase subunit beta' [K03046; EC 2.7.7.6]
* P3962_07690: DNA-directed RNA polymerase subunit alpha [K03040; EC 2.7.7.6]
* rpoZ (P3962_04445): DNA-directed RNA polymerase subunit omega [K03060; EC 2.7.7.6]
